superpathway of chorismate metabolism in an organism or community that the file does not name
Subsystem of bin14_SPAdes_re-assembly_contigs.fa_assembly.RAST.mdl (vicru93/Community-scale-metabolic-modelling-in-AD), a genome-scale metabolic model of an organism or community that the file does not name. It holds 4 reactions and 1 gene.
The model file names no subsystems; reactions are grouped by the subsystem or pathway that their identifiers have in BiGG, VMH, KEGG or MetaCyc, so a group may be only a fragment of its pathway.

reaction | equation | compartment | EC | gene rule | PMID
rxn00299_c0: GTP 7,8-8,9-dihydrolase | H2O + GTP → Formate + H+ + 7,8-Dihydroneopterin 3'-triphosphate | cytosol | 3.5.4.16 | bin14_SPAdes_re-assembly_contigs.fa_assembly.RAST.CDS.1620 | -
rxn08333_c0: 1,4-dihydroxy-2-naphthoate octaprenyltransferase | 1-4-Dihydroxy-2-naphthoate + Farnesylfarnesylgeraniol → CO2 + PPi + 2-Demethylmenaquinol 8 | cytosol | 2.5.1.74 | - | -
rxn08353_c0: 5-demethylubiquinone-8 methyltransferase | 2-Octaprenyl-3-methyl-5-hydroxy-6-methoxy-1,4-benzoquinol + S-Adenosyl-L-methionine → S-Adenosyl-homocysteine + H+ + Ubiquinol-8 | cytosol | 2.1.1.64 | - | -
rxn09039_c0: 2-Octaprenyl-6-methoxy-benzoquinol methylase | S-Adenosyl-L-methionine + 2-Octaprenyl-6-methoxy-1,4-benzoquinol → S-Adenosyl-homocysteine + H+ + 2-Octaprenyl3-methyl-6-methoxy- 1,4-benzoquinol | cytosol | 2.1.1.201 | - | -